One subsystem of KBase model GCF_000145275.1, a genome-scale metabolic model of Clostridium cellulovorans 743B: 17 reactions and 19 genes.
The model file names no subsystems; reactions are grouped by the subsystem or pathway that their identifiers have in BiGG, VMH, KEGG or MetaCyc, so a group may be only a fragment of its pathway.

reaction | equation | compartment | EC | gene rule | PMID
acetyl-CoA:L-serine O-acetyltransferase | Acetyl-CoA + L-Serine -> CoA + O-Acetyl-L-serine | cytosol | 2.3.1.30 | CLOCEL_RS06625 | -
O3-acetyl-L-serine:hydrogen-sulfide 2-amino-2-carboxyethyltransferase | H2S + O-Acetyl-L-serine -> Acetate + L-Cysteine | cytosol | 2.5.1.47, 2.5.1.65 | CLOCEL_RS15775 and CLOCEL_RS17340 and CLOCEL_RS21990 and CLOCEL_RS12370 | -
O-Acetyl-L-homoserine succinate-lyase (adding cysteine) | L-Cysteine + O-Acetyl-L-homoserine <-> Acetate + H+ + Cystathionine | cytosol | 2.5.1.48 | CLOCEL_RS17345 | -
L-Cysteine hydrogen-sulfide-lyase (deaminating; pyruvate-forming) | H2O + L-Cysteine -> NH3 + Pyruvate + H+ + H2S | cytosol | 4.1.99.1, 4.4.1.1, 4.4.1.28 | CLOCEL_RS17350 | -
O4-succinyl-L-homoserine:hydrogen sulfide S-(3-amino-3-carboxypropyl)transferase | H2S + O-Succinyl-L-homoserine -> Succinate + Homocysteine | cytosol | 2.5.1.-, 2.5.1.48 | CLOCEL_RS20565 and CLOCEL_RS12640 | -
O-Succinyl-L-homoserine succinate-lyase (deaminating; 2-oxobutanoate-forming) | H2O + O-Succinyl-L-homoserine <-> NH3 + Succinate + H+ + 2-Oxobutyrate | cytosol | 2.5.1.48, 4.3.1.- | CLOCEL_RS17345 | -
5-Methyltetrahydrofolate:L-homocysteine S-methyltransferase | Homocysteine + 5-Methyltetrahydrofolate <-> L-Methionine + Tetrahydrofolate | cytosol | 2.1.1.13 | CLOCEL_RS14520 | -
ATP:L-methionine S-adenosyltransferase | H2O + ATP + L-Methionine -> Phosphate + PPi + S-Adenosyl-L-methionine + H+ | cytosol | 2.5.1.6 | CLOCEL_RS15220 and CLOCEL_RS17485 | -
S-adenosyl-L-methionine carboxy-lyase [(5-deoxy-5-adenosyl)(3-aminopropyl)methylsulfonium-forming] | S-Adenosyl-L-methionine + H+ -> CO2 + S-Adenosylmethioninamine | cytosol | 4.1.1.50 | CLOCEL_RS10725 | -
S-Adenosylmethioninamine:putrescine 3-aminopropyltransferase | Putrescine + S-Adenosylmethioninamine -> H+ + 5-Methylthioadenosine + Spermidine | cytosol | 2.5.1.16 | CLOCEL_RS10590 | -
Methylthioadenosine methylthioribohydrolase | H2O + 5-Methylthioadenosine <-> Adenine + 5-Methylthio-D-ribose | cytosol | 3.2.2.16, 3.2.2.9 | CLOCEL_RS04765 and CLOCEL_RS08855 | -
S-Adenosyl-L-homocysteine homocysteinylribohydrolase | H2O + S-Adenosyl-homocysteine <-> Adenine + S-Ribosylhomocysteine | cytosol | 3.2.2.9 | CLOCEL_RS04765 and CLOCEL_RS08855 | -
L-methionine:oxidized-thioredoxin S-oxidoreductase | H2O + L-Methionine + trdox <-> L-Methionine S-oxide + trdrd | cytosol | 1.8.4.13, 1.8.4.14 | CLOCEL_RS03060 | -
O-acetyl-L-homoserine acetate-lyase (L-homocysteine forming) | H2S2O3 + O-Acetyl-L-homoserine + trdrd -> Acetate + H+ + Sulfite + Homocysteine + trdox | cytosol | - | CLOCEL_RS20565 and CLOCEL_RS12640 | -
S-Adenosyl-L-homocysteine hydrolase | H2O + S-Adenosyl-homocysteine <-> Homocysteine + Adenosine | cytosol | 3.3.1.1 | CLOCEL_RS17890 | -
O-acetyl-L-homoserine:hydrogen sulfide S-(3-amino-3-carboxypropyl)transferase | H2S + O-Acetyl-L-homoserine -> Acetate + Homocysteine | cytosol | 2.5.1.49, 4.2.99.10 | CLOCEL_RS20565 and CLOCEL_RS12640 | -
Succinyl-CoA:L-homoserine O-succinyltransferase | Succinyl-CoA + L-Homoserine -> CoA + O-Succinyl-L-homoserine | cytosol | 2.3.1.46 | CLOCEL_RS10780 | -

Genes: CLOCEL_RS06625, CLOCEL_RS04765, CLOCEL_RS08855, CLOCEL_RS15775, CLOCEL_RS17340, CLOCEL_RS21990, CLOCEL_RS12370, CLOCEL_RS20565, CLOCEL_RS12640, CLOCEL_RS17350, CLOCEL_RS15220, CLOCEL_RS17485, CLOCEL_RS17345, CLOCEL_RS03060, CLOCEL_RS14520, CLOCEL_RS10590, CLOCEL_RS17890, CLOCEL_RS10780, CLOCEL_RS10725

Subsystem: Cysteine and methionine metabolism